Pathway: Fatty acid metabolism - Pseudemcibacter aquimaris
KEGG pathway paqi01212
Organism: Pseudemcibacter aquimaris (Prokaryotes > Bacteria > Alphaproteobacteria > Pseudemcibacter)
Genes are placed on KEGG's reference pathway by orthology. The organism may not use every step.
Class: Pathway map

[Fatty acid biosynthesis, elongation (module M00083, complete in this genome)]
1) Acetyl-[acyl-carrier protein] + Malonyl-[acyl-carrier protein] => Acetoacetyl-[acp]. Acetyl-[acyl-carrier protein] + Malonyl-[acyl-carrier protein] <=> Acetoacetyl-[acp] + CO2 + Acyl-carrier protein (R04355, EC 2.3.1.179). Catalysed by 3-oxoacyl-[acyl-carrier-protein] synthase II: fabF (KW060_08835).
2) Acetoacetyl-[acp] => (3R)-3-Hydroxybutanoyl-[acyl-carrier protein]. (3R)-3-Hydroxybutanoyl-[acyl-carrier protein] + NADP+ <=> Acetoacetyl-[acp] + NADPH + H+ (R04533, EC 1.1.1.100). Catalysed by 3-oxoacyl-[acyl-carrier protein] reductase: KW060_07545, fabG (KW060_08845), KW060_15070.
3) (3R)-3-Hydroxybutanoyl-[acyl-carrier protein] => But-2-enoyl-[acyl-carrier protein]. (3R)-3-Hydroxybutanoyl-[acyl-carrier protein] <=> But-2-enoyl-[acyl-carrier protein] + H2O (R04428, EC 4.2.1.59). Catalysed by 3-hydroxyacyl-[acyl-carrier-protein] dehydratase: fabZ (KW060_05500).
4) But-2-enoyl-[acyl-carrier protein] => Butyryl-[acp]. Butyryl-[acp] + NAD+ <=> But-2-enoyl-[acyl-carrier protein] + NADH + H+ (R04429, EC 1.3.1.9). Catalysed by enoyl-[acyl-carrier protein] reductase I: fabI (KW060_12870); enoyl-[acyl-carrier protein] reductase II: KW060_15320. Alternatively: Butyryl-[acp] + NADP+ <=> But-2-enoyl-[acyl-carrier protein] + NADPH + H+ (R04430, EC 1.3.1.10). Catalysed by enoyl-[acyl-carrier protein] reductase I: fabI.
5) Butyryl-[acp] + Malonyl-[acyl-carrier protein] => 3-Oxohexanoyl-[acp]. Butyryl-[acp] + Malonyl-[acyl-carrier protein] <=> 3-Oxohexanoyl-[acp] + CO2 + Acyl-carrier protein (R04952, EC 2.3.1.179). Catalysed by 3-oxoacyl-[acyl-carrier-protein] synthase II: fabF.
6) 3-Oxohexanoyl-[acp] => (3R)-3-Hydroxyhexanoyl-[acyl-carrier protein]. (3R)-3-Hydroxyhexanoyl-[acyl-carrier protein] + NADP+ <=> 3-Oxohexanoyl-[acp] + NADPH + H+ (R04953, EC 1.1.1.100). Catalysed by 3-oxoacyl-[acyl-carrier protein] reductase: KW060_07545, fabG, KW060_15070.
7) (3R)-3-Hydroxyhexanoyl-[acyl-carrier protein] => trans-Hex-2-enoyl-[acp]. (3R)-3-Hydroxyhexanoyl-[acyl-carrier protein] <=> trans-Hex-2-enoyl-[acp] + H2O (R04954, EC 4.2.1.59). Catalysed by 3-hydroxyacyl-[acyl-carrier-protein] dehydratase: fabZ.
8) trans-Hex-2-enoyl-[acp] => Hexanoyl-[acp]. Hexanoyl-[acp] + NAD+ <=> trans-Hex-2-enoyl-[acp] + NADH + H+ (R04955, EC 1.3.1.9). Catalysed by enoyl-[acyl-carrier protein] reductase I: fabI; enoyl-[acyl-carrier protein] reductase II: KW060_15320. Alternatively: Hexanoyl-[acp] + NADP+ <=> trans-Hex-2-enoyl-[acp] + NADPH + H+ (R04956, EC 1.3.1.10). Catalysed by enoyl-[acyl-carrier protein] reductase I: fabI.
9) Hexanoyl-[acp] + Malonyl-[acyl-carrier protein] => 3-Oxooctanoyl-[acp]. Hexanoyl-[acp] + Malonyl-[acyl-carrier protein] <=> 3-Oxooctanoyl-[acp] + CO2 + Acyl-carrier protein (R04957, EC 2.3.1.179). Catalysed by 3-oxoacyl-[acyl-carrier-protein] synthase II: fabF.
10) 3-Oxooctanoyl-[acp] => (3R)-3-Hydroxyoctanoyl-[acyl-carrier protein]. (3R)-3-Hydroxyoctanoyl-[acyl-carrier protein] + NADP+ <=> 3-Oxooctanoyl-[acp] + NADPH + H+ (R04536, EC 1.1.1.100). Catalysed by 3-oxoacyl-[acyl-carrier protein] reductase: KW060_07545, fabG, KW060_15070.
11) (3R)-3-Hydroxyoctanoyl-[acyl-carrier protein] => trans-Oct-2-enoyl-[acp]. (3R)-3-Hydroxyoctanoyl-[acyl-carrier protein] <=> trans-Oct-2-enoyl-[acp] + H2O (R04537, EC 4.2.1.59). Catalysed by 3-hydroxyacyl-[acyl-carrier-protein] dehydratase: fabZ.
12) trans-Oct-2-enoyl-[acp] => Octanoyl-[acp]. Octanoyl-[acp] + NAD+ <=> trans-Oct-2-enoyl-[acp] + NADH + H+ (R04958, EC 1.3.1.9). Catalysed by enoyl-[acyl-carrier protein] reductase I: fabI; enoyl-[acyl-carrier protein] reductase II: KW060_15320. Alternatively: Octanoyl-[acp] + NADP+ <=> trans-Oct-2-enoyl-[acp] + NADPH + H+ (R04959, EC 1.3.1.10). Catalysed by enoyl-[acyl-carrier protein] reductase I: fabI.
13) Octanoyl-[acp] + Malonyl-[acyl-carrier protein] => 3-Oxodecanoyl-[acp]. Octanoyl-[acp] + Malonyl-[acyl-carrier protein] <=> 3-Oxodecanoyl-[acp] + CO2 + Acyl-carrier protein (R04960, EC 2.3.1.179). Catalysed by 3-oxoacyl-[acyl-carrier-protein] synthase II: fabF.
14) 3-Oxodecanoyl-[acp] => (3R)-3-Hydroxydecanoyl-[acyl-carrier protein]. (3R)-3-Hydroxydecanoyl-[acyl-carrier protein] + NADP+ <=> 3-Oxodecanoyl-[acp] + NADPH (R04534, EC 1.1.1.100). Catalysed by 3-oxoacyl-[acyl-carrier protein] reductase: KW060_07545, fabG, KW060_15070.
15) (3R)-3-Hydroxydecanoyl-[acyl-carrier protein] => trans-Dec-2-enoyl-[acp]. (3R)-3-Hydroxydecanoyl-[acyl-carrier protein] <=> trans-Dec-2-enoyl-[acp] + H2O (R04535, EC 4.2.1.59). Catalysed by 3-hydroxyacyl-[acyl-carrier-protein] dehydratase: fabZ.
16) trans-Dec-2-enoyl-[acp] => Decanoyl-[acp]. Decanoyl-[acp] + NAD+ <=> trans-Dec-2-enoyl-[acp] + NADH + H+ (R04961, EC 1.3.1.9). Catalysed by enoyl-[acyl-carrier protein] reductase I: fabI; enoyl-[acyl-carrier protein] reductase II: KW060_15320. Alternatively: Decanoyl-[acp] + NADP+ <=> trans-Dec-2-enoyl-[acp] + NADPH + H+ (R04962, EC 1.3.1.10). Catalysed by enoyl-[acyl-carrier protein] reductase I: fabI.
17) Decanoyl-[acp] + Malonyl-[acyl-carrier protein] => 3-Oxododecanoyl-[acp]. Decanoyl-[acp] + Malonyl-[acyl-carrier protein] <=> 3-Oxododecanoyl-[acp] + CO2 + Acyl-carrier protein (R04963, EC 2.3.1.179). Catalysed by 3-oxoacyl-[acyl-carrier-protein] synthase II: fabF.
18) 3-Oxododecanoyl-[acp] => (3R)-3-Hydroxydodecanoyl-[acyl-carrier protein]. (3R)-3-Hydroxydodecanoyl-[acyl-carrier protein] + NADP+ <=> 3-Oxododecanoyl-[acp] + NADPH + H+ (R04964, EC 1.1.1.100). Catalysed by 3-oxoacyl-[acyl-carrier protein] reductase: KW060_07545, fabG, KW060_15070.
19) (3R)-3-Hydroxydodecanoyl-[acyl-carrier protein] => trans-Dodec-2-enoyl-[acp]. (3R)-3-Hydroxydodecanoyl-[acyl-carrier protein] <=> trans-Dodec-2-enoyl-[acp] + H2O (R04965, EC 4.2.1.59). Catalysed by 3-hydroxyacyl-[acyl-carrier-protein] dehydratase: fabZ.
20) trans-Dodec-2-enoyl-[acp] => Dodecanoyl-[acyl-carrier protein]. Dodecanoyl-[acyl-carrier protein] + NAD+ <=> trans-Dodec-2-enoyl-[acp] + NADH + H+ (R04724, EC 1.3.1.9). Catalysed by enoyl-[acyl-carrier protein] reductase I: fabI; enoyl-[acyl-carrier protein] reductase II: KW060_15320. Alternatively: Dodecanoyl-[acyl-carrier protein] + NADP+ <=> trans-Dodec-2-enoyl-[acp] + NADPH + H+ (R04725, EC 1.3.1.10). Catalysed by enoyl-[acyl-carrier protein] reductase I: fabI.
21) Dodecanoyl-[acyl-carrier protein] + Malonyl-[acyl-carrier protein] => 3-Oxotetradecanoyl-[acp]. Dodecanoyl-[acyl-carrier protein] + Malonyl-[acyl-carrier protein] <=> 3-Oxotetradecanoyl-[acp] + CO2 + Acyl-carrier protein (R04726, EC 2.3.1.179). Catalysed by 3-oxoacyl-[acyl-carrier-protein] synthase II: fabF.
22) 3-Oxotetradecanoyl-[acp] => (3R)-3-Hydroxytetradecanoyl-[acyl-carrier protein]. (3R)-3-Hydroxytetradecanoyl-[acyl-carrier protein] + NADP+ <=> 3-Oxotetradecanoyl-[acp] + NADPH + H+ (R04566, EC 1.1.1.100). Catalysed by 3-oxoacyl-[acyl-carrier protein] reductase: KW060_07545, fabG, KW060_15070.
23) (3R)-3-Hydroxytetradecanoyl-[acyl-carrier protein] => trans-Tetradec-2-enoyl-[acp]. (3R)-3-Hydroxytetradecanoyl-[acyl-carrier protein] <=> trans-Tetradec-2-enoyl-[acp] + H2O (R04568, EC 4.2.1.59). Catalysed by 3-hydroxyacyl-[acyl-carrier-protein] dehydratase: fabZ.
24) trans-Tetradec-2-enoyl-[acp] => Tetradecanoyl-[acp]. Tetradecanoyl-[acp] + NAD+ <=> trans-Tetradec-2-enoyl-[acp] + NADH + H+ (R04966, EC 1.3.1.9). Catalysed by enoyl-[acyl-carrier protein] reductase I: fabI; enoyl-[acyl-carrier protein] reductase II: KW060_15320. Alternatively: Tetradecanoyl-[acp] + NADP+ <=> trans-Tetradec-2-enoyl-[acp] + NADPH + H+ (R04967, EC 1.3.1.10). Catalysed by enoyl-[acyl-carrier protein] reductase I: fabI.
25) Tetradecanoyl-[acp] + Malonyl-[acyl-carrier protein] => 3-Oxohexadecanoyl-[acp]. Tetradecanoyl-[acp] + Malonyl-[acyl-carrier protein] <=> 3-Oxohexadecanoyl-[acp] + CO2 + Acyl-carrier protein (R04968, EC 2.3.1.179). Catalysed by 3-oxoacyl-[acyl-carrier-protein] synthase II: fabF.
26) 3-Oxohexadecanoyl-[acp] => (3R)-3-Hydroxypalmitoyl-[acyl-carrier protein]. (3R)-3-Hydroxypalmitoyl-[acyl-carrier protein] + NADP+ <=> 3-Oxohexadecanoyl-[acp] + NADPH + H+ (R04543, EC 1.1.1.100). Catalysed by 3-oxoacyl-[acyl-carrier protein] reductase: KW060_07545, fabG, KW060_15070.
27) (3R)-3-Hydroxypalmitoyl-[acyl-carrier protein] => trans-Hexadec-2-enoyl-[acp]. (3R)-3-Hydroxypalmitoyl-[acyl-carrier protein] <=> trans-Hexadec-2-enoyl-[acp] + H2O (R04544, EC 4.2.1.59). Catalysed by 3-hydroxyacyl-[acyl-carrier-protein] dehydratase: fabZ.
28) trans-Hexadec-2-enoyl-[acp] => Hexadecanoyl-[acp]. Hexadecanoyl-[acp] + NAD+ <=> trans-Hexadec-2-enoyl-[acp] + NADH + H+ (R04969, EC 1.3.1.9). Catalysed by enoyl-[acyl-carrier protein] reductase I: fabI; enoyl-[acyl-carrier protein] reductase II: KW060_15320. Alternatively: Hexadecanoyl-[acp] + NADP+ <=> trans-Hexadec-2-enoyl-[acp] + NADPH + H+ (R04970, EC 1.3.1.10). Catalysed by enoyl-[acyl-carrier protein] reductase I: fabI.

[beta-Oxidation (module M00087, complete in this genome)]
1) Palmitoyl-CoA => trans-Hexadec-2-enoyl-CoA. Palmitoyl-CoA + FAD <=> trans-Hexadec-2-enoyl-CoA + FADH2 (R01279, EC 1.3.8.7). Catalysed by acyl-CoA dehydrogenase: KW060_14160.
2) trans-Hexadec-2-enoyl-CoA <=> (S)-3-Hydroxyhexadecanoyl-CoA. (S)-3-Hydroxyhexadecanoyl-CoA <=> trans-Hexadec-2-enoyl-CoA + H2O (R04738, EC 4.2.1.17). Catalysed by 3-hydroxyacyl-CoA dehydrogenase / enoyl-CoA hydratase / 3-hydroxybutyryl-CoA epimerase / enoyl-CoA isomerase: fadB (KW060_12040).
3) (S)-3-Hydroxyhexadecanoyl-CoA <=> 3-Oxopalmitoyl-CoA. (S)-3-Hydroxyhexadecanoyl-CoA + NAD+ <=> 3-Oxopalmitoyl-CoA + NADH + H+ (R04737, EC 1.1.1.35). Catalysed by 3-hydroxyacyl-CoA dehydrogenase / enoyl-CoA hydratase / 3-hydroxybutyryl-CoA epimerase / enoyl-CoA isomerase: fadB; 3-hydroxyacyl-CoA dehydrogenase: KW060_14105.
4) 3-Oxopalmitoyl-CoA <=> Tetradecanoyl-CoA + Acetyl-CoA. Tetradecanoyl-CoA + Acetyl-CoA <=> CoA + 3-Oxopalmitoyl-CoA (R03991, EC 2.3.1.16). Catalysed by acetyl-CoA acyltransferase: fadA (KW060_12035), pcaF (KW060_12560).
5) Tetradecanoyl-CoA => trans-Tetradec-2-enoyl-CoA. Tetradecanoyl-CoA + FAD <=> trans-Tetradec-2-enoyl-CoA + FADH2 (R03990, EC 1.3.8.7). Catalysed by acyl-CoA dehydrogenase: KW060_14160.
6) trans-Tetradec-2-enoyl-CoA <=> (S)-3-Hydroxytetradecanoyl-CoA. (S)-3-Hydroxytetradecanoyl-CoA <=> trans-Tetradec-2-enoyl-CoA + H2O (R04740, EC 4.2.1.17). Catalysed by 3-hydroxyacyl-CoA dehydrogenase / enoyl-CoA hydratase / 3-hydroxybutyryl-CoA epimerase / enoyl-CoA isomerase: fadB.
7) (S)-3-Hydroxytetradecanoyl-CoA <=> 3-Oxotetradecanoyl-CoA. (S)-3-Hydroxytetradecanoyl-CoA + NAD+ <=> 3-Oxotetradecanoyl-CoA + NADH (R04739, EC 1.1.1.35). Catalysed by 3-hydroxyacyl-CoA dehydrogenase / enoyl-CoA hydratase / 3-hydroxybutyryl-CoA epimerase / enoyl-CoA isomerase: fadB; 3-hydroxyacyl-CoA dehydrogenase: KW060_14105.
8) 3-Oxotetradecanoyl-CoA <=> Lauroyl-CoA + Acetyl-CoA. Lauroyl-CoA + Acetyl-CoA <=> CoA + 3-Oxotetradecanoyl-CoA (R03858, EC 2.3.1.16). Catalysed by acetyl-CoA acyltransferase: fadA, pcaF.
9) Lauroyl-CoA => 2-trans-Dodecenoyl-CoA. Lauroyl-CoA + FAD <=> 2-trans-Dodecenoyl-CoA + FADH2 (R03857, EC 1.3.8.7). Catalysed by acyl-CoA dehydrogenase: KW060_14160.
10) 2-trans-Dodecenoyl-CoA <=> (S)-3-Hydroxydodecanoyl-CoA. (S)-3-Hydroxydodecanoyl-CoA <=> 2-trans-Dodecenoyl-CoA + H2O (R04170, EC 4.2.1.17). Catalysed by 3-hydroxyacyl-CoA dehydrogenase / enoyl-CoA hydratase / 3-hydroxybutyryl-CoA epimerase / enoyl-CoA isomerase: fadB.
11) (S)-3-Hydroxydodecanoyl-CoA <=> 3-Oxododecanoyl-CoA. (S)-3-Hydroxydodecanoyl-CoA + NAD+ <=> 3-Oxododecanoyl-CoA + NADH + H+ (R04741, EC 1.1.1.35). Catalysed by 3-hydroxyacyl-CoA dehydrogenase / enoyl-CoA hydratase / 3-hydroxybutyryl-CoA epimerase / enoyl-CoA isomerase: fadB; 3-hydroxyacyl-CoA dehydrogenase: KW060_14105.
12) 3-Oxododecanoyl-CoA <=> Decanoyl-CoA + Acetyl-CoA. Decanoyl-CoA + Acetyl-CoA <=> CoA + 3-Oxododecanoyl-CoA (R04742, EC 2.3.1.16). Catalysed by acetyl-CoA acyltransferase: fadA, pcaF.
13) Decanoyl-CoA => trans-Dec-2-enoyl-CoA. Decanoyl-CoA + FAD <=> trans-Dec-2-enoyl-CoA + FADH2 (R04754, EC 1.3.8.7). Catalysed by acyl-CoA dehydrogenase: KW060_14160.
14) trans-Dec-2-enoyl-CoA <=> (S)-Hydroxydecanoyl-CoA. (S)-Hydroxydecanoyl-CoA <=> trans-Dec-2-enoyl-CoA + H2O (R04744, EC 4.2.1.17). Catalysed by 3-hydroxyacyl-CoA dehydrogenase / enoyl-CoA hydratase / 3-hydroxybutyryl-CoA epimerase / enoyl-CoA isomerase: fadB.
15) (S)-Hydroxydecanoyl-CoA <=> 3-Oxodecanoyl-CoA. (S)-Hydroxydecanoyl-CoA + NAD+ <=> 3-Oxodecanoyl-CoA + NADH + H+ (R04743, EC 1.1.1.35). Catalysed by 3-hydroxyacyl-CoA dehydrogenase: KW060_14105.
16) 3-Oxodecanoyl-CoA <=> Octanoyl-CoA + Acetyl-CoA. Octanoyl-CoA + Acetyl-CoA <=> CoA + 3-Oxodecanoyl-CoA (R03778, EC 2.3.1.16). Catalysed by acetyl-CoA acyltransferase: fadA, pcaF.
17) Octanoyl-CoA => trans-Oct-2-enoyl-CoA. Octanoyl-CoA + FAD <=> trans-Oct-2-enoyl-CoA + FADH2 (R03777, EC 1.3.8.7). Catalysed by acyl-CoA dehydrogenase: KW060_14160.
18) trans-Oct-2-enoyl-CoA <=> (S)-3-Hydroxyoctanoyl-CoA. (S)-3-Hydroxyoctanoyl-CoA <=> trans-Oct-2-enoyl-CoA + H2O (R04746, EC 4.2.1.17). Catalysed by 3-hydroxyacyl-CoA dehydrogenase / enoyl-CoA hydratase / 3-hydroxybutyryl-CoA epimerase / enoyl-CoA isomerase: fadB.
19) (S)-3-Hydroxyoctanoyl-CoA <=> 3-Oxooctanoyl-CoA. (S)-3-Hydroxyoctanoyl-CoA + NAD+ <=> 3-Oxooctanoyl-CoA + NADH + H+ (R04745, EC 1.1.1.35). Catalysed by 3-hydroxyacyl-CoA dehydrogenase / enoyl-CoA hydratase / 3-hydroxybutyryl-CoA epimerase / enoyl-CoA isomerase: fadB; 3-hydroxyacyl-CoA dehydrogenase: KW060_14105.
20) 3-Oxooctanoyl-CoA <=> Hexanoyl-CoA + Acetyl-CoA. Hexanoyl-CoA + Acetyl-CoA <=> CoA + 3-Oxooctanoyl-CoA (R04747, EC 2.3.1.16). Catalysed by acetyl-CoA acyltransferase: fadA, pcaF.
21) Hexanoyl-CoA => trans-Hex-2-enoyl-CoA. Hexanoyl-CoA + FAD <=> trans-Hex-2-enoyl-CoA + FADH2 (R04751, EC 1.3.8.7). Catalysed by acyl-CoA dehydrogenase: KW060_14160.
22) trans-Hex-2-enoyl-CoA <=> (S)-Hydroxyhexanoyl-CoA. (S)-Hydroxyhexanoyl-CoA <=> trans-Hex-2-enoyl-CoA + H2O (R04749, EC 4.2.1.17). Catalysed by 3-hydroxyacyl-CoA dehydrogenase / enoyl-CoA hydratase / 3-hydroxybutyryl-CoA epimerase / enoyl-CoA isomerase: fadB.
23) (S)-Hydroxyhexanoyl-CoA <=> 3-Oxohexanoyl-CoA. (S)-Hydroxyhexanoyl-CoA + NAD+ <=> 3-Oxohexanoyl-CoA + NADH + H+ (R04748, EC 1.1.1.35). Catalysed by 3-hydroxyacyl-CoA dehydrogenase / enoyl-CoA hydratase / 3-hydroxybutyryl-CoA epimerase / enoyl-CoA isomerase: fadB; 3-hydroxyacyl-CoA dehydrogenase: KW060_14105.
24) 3-Oxohexanoyl-CoA <=> Butanoyl-CoA + Acetyl-CoA. Acetyl-CoA + Butanoyl-CoA <=> CoA + 3-Oxohexanoyl-CoA (R01177, EC 2.3.1.16, 2.3.1.9). Catalysed by acetyl-CoA C-acetyltransferase: KW060_02785; acetyl-CoA acyltransferase: fadA, pcaF.
25) Butanoyl-CoA <=> Crotonoyl-CoA. Butanoyl-CoA + FAD <=> FADH2 + Crotonoyl-CoA (R01175, EC 1.3.8.7). Catalysed by acyl-CoA dehydrogenase: KW060_14160.
26) Crotonoyl-CoA <=> (S)-3-Hydroxybutanoyl-CoA. (S)-3-Hydroxybutanoyl-CoA <=> Crotonoyl-CoA + H2O (R03026, EC 4.2.1.17). Catalysed by 3-hydroxyacyl-CoA dehydrogenase / enoyl-CoA hydratase / 3-hydroxybutyryl-CoA epimerase / enoyl-CoA isomerase: fadB.
27) (S)-3-Hydroxybutanoyl-CoA <=> Acetoacetyl-CoA. (S)-3-Hydroxybutanoyl-CoA + NAD+ <=> Acetoacetyl-CoA + NADH + H+ (R01975, EC 1.1.1.35). Catalysed by 3-hydroxyacyl-CoA dehydrogenase / enoyl-CoA hydratase / 3-hydroxybutyryl-CoA epimerase / enoyl-CoA isomerase: fadB; 3-hydroxyacyl-CoA dehydrogenase: KW060_14105.
28) Acetoacetyl-CoA <=> Acetyl-CoA. 2 Acetyl-CoA <=> CoA + Acetoacetyl-CoA (R00238, EC 2.3.1.16, 2.3.1.9). Catalysed by acetyl-CoA C-acetyltransferase: KW060_02785; acetyl-CoA acyltransferase: fadA, pcaF.

[Fatty acid biosynthesis, initiation (module M00082, complete in this genome)]
1) Acetyl-CoA => Malonyl-CoA. ATP + Acetyl-CoA + HCO3- <=> ADP + Orthophosphate + Malonyl-CoA (R00742, EC 6.4.1.2). Catalysed by acetyl-CoA carboxylase, biotin carboxylase subunit: accC (KW060_09455); acetyl-CoA carboxylase carboxyl transferase subunit alpha: KW060_15390; acetyl-CoA carboxylase carboxyl transferase subunit beta: accD (KW060_02240); acetyl-CoA carboxylase biotin carboxyl carrier protein: accB (KW060_09450).
2) Malonyl-CoA => Malonyl-[acyl-carrier protein]. Malonyl-CoA + Acyl-carrier protein <=> CoA + Malonyl-[acyl-carrier protein] (R01626, EC 2.3.1.39). Catalysed by [acyl-carrier-protein] S-malonyltransferase: fabD (KW060_08850).
3) From the substrate of step 1: Acetyl-CoA => Acetyl-[acyl-carrier protein]. Reaction R01624. No gene is listed for this step.
4) Acetyl-[acyl-carrier protein] + Malonyl-[acyl-carrier protein] => Acetoacetyl-[acp]. Reaction R04355 (fabF), as in step 1 of module M00083.
Alternative to steps 3-4: Acetyl-CoA + Malonyl-[acyl-carrier protein] => Acetoacetyl-[acp]. Acetyl-CoA + Malonyl-[acyl-carrier protein] <=> Acetoacetyl-[acp] + CoA + CO2 (R10707, EC 2.3.1.180). Catalysed by 3-oxoacyl-[acyl-carrier-protein] synthase III: KW060_04060.

[Further reactions]
Hexadecanoic acid => Palmitoyl-CoA. ATP + Hexadecanoic acid + CoA <=> AMP + Palmitoyl-CoA + Diphosphate (R01280, EC 6.2.1.3). Catalysed by long-chain-fatty-acid---CoA ligase: KW060_12920.
Hexadecanoyl-[acp] => 3-Oxostearoyl-[acp]. Hexadecanoyl-[acp] + Malonyl-[acyl-carrier protein] <=> 3-Oxostearoyl-[acp] + Acyl-carrier protein + CO2 (R07762, EC 2.3.1.179). Catalysed by 3-oxoacyl-[acyl-carrier-protein] synthase II: fabF.
3-Oxostearoyl-[acp] => (3R)-3-Hydroxyoctadecanoyl-[acyl-carrier protein]. 3-Oxostearoyl-[acp] + NADPH + H+ <=> (3R)-3-Hydroxyoctadecanoyl-[acyl-carrier protein] + NADP+ (R07763, EC 1.1.1.100). Catalysed by 3-oxoacyl-[acyl-carrier protein] reductase: KW060_07545, fabG, KW060_15070.
(3R)-3-Hydroxyoctadecanoyl-[acyl-carrier protein] => (2E)-Octadecenoyl-[acp]. (3R)-3-Hydroxyoctadecanoyl-[acyl-carrier protein] <=> (2E)-Octadecenoyl-[acp] + H2O (R07764, EC 2.3.1.-, 4.2.1.-). Catalysed by 3-hydroxyacyl-[acyl-carrier-protein] dehydratase: fabZ.
(2E)-Octadecenoyl-[acp] => Octadecanoyl-[acyl-carrier protein]. (2E)-Octadecenoyl-[acp] + NADH + H+ <=> Octadecanoyl-[acyl-carrier protein] + NAD+ (R07765, EC 1.3.1.9). Catalysed by enoyl-[acyl-carrier protein] reductase I: fabI; enoyl-[acyl-carrier protein] reductase II: KW060_15320.

[Modules complete in this genome]
beta-Oxidation, acyl-CoA synthesis (M00086)
Fatty acid biosynthesis, initiation (M00082)
Fatty acid biosynthesis, elongation (M00083)
beta-Oxidation (M00087)
